A KEGG organism pathway
Organism: Marmota marmota marmota (Alpine marmot) (Eukaryotes > Animals > Mammals > Rodents) (part 6 of 15)
Genes are placed on KEGG's reference pathway by orthology. The organism may not use every step.

[Reaction sequence 75]
Step 1: Phosphatidylethanolamine <=> Phosphatidyl-N-methylethanolamine. S-Adenosyl-L-methionine + Phosphatidylethanolamine <=> S-Adenosyl-L-homocysteine + Phosphatidyl-N-methylethanolamine (R02056, EC 2.1.1.17). Catalysed by phosphatidylethanolamine/phosphatidyl-N-methylethanolamine N-methyltransferase: Pemt (107157158).
Step 2: Phosphatidyl-N-methylethanolamine <=> Phosphatidyl-N-dimethylethanolamine. S-Adenosyl-L-methionine + Phosphatidyl-N-methylethanolamine <=> S-Adenosyl-L-homocysteine + Phosphatidyl-N-dimethylethanolamine (R03424, EC 2.1.1.71). Catalysed by phosphatidylethanolamine/phosphatidyl-N-methylethanolamine N-methyltransferase: Pemt.
Step 3: Phosphatidyl-N-dimethylethanolamine <=> Phosphatidylcholine. S-Adenosyl-L-methionine + Phosphatidyl-N-dimethylethanolamine <=> S-Adenosyl-L-homocysteine + Phosphatidylcholine (R01320, EC 2.1.1.71). Catalysed by phosphatidylethanolamine/phosphatidyl-N-methylethanolamine N-methyltransferase: Pemt.

[Reaction sequence 76]
Step 1: Ethanolamine <=> Ethanolamine phosphate. ATP + Ethanolamine <=> ADP + Ethanolamine phosphate (R01468, EC 2.7.1.82). Catalysed by ethanolamine kinase: Etnk2 (107140706), Etnk1 (107152723); choline/ethanolamine kinase: Chka, Chkb.
Step 2: Ethanolamine phosphate <=> CDP-ethanolamine. CTP + Ethanolamine phosphate <=> Diphosphate + CDP-ethanolamine (R02038, EC 2.7.7.14). Catalysed by ethanolamine-phosphate cytidylyltransferase: 107157688.
Step 3: CDP-ethanolamine <=> Phosphatidylethanolamine. CDP-ethanolamine + 1,2-Diacyl-sn-glycerol <=> CMP + Phosphatidylethanolamine (R02057, EC 2.7.8.1). Catalysed by ethanolaminephosphotransferase: Selenoi (107137440); choline/ethanolamine phosphotransferase: Cept1.

[Reaction sequence 77 (genes listed for only part of it)]
Step 1: D-Glucose 1-phosphate <=> UDP-glucose. Reaction R00289 (Ugp2), as in step 1 of reaction sequence 24.
Step 2: UDP-glucose <=> Amylose. UDP-glucose + Amylose <=> UDP + Amylose (R00292, EC 2.4.1.11). Catalysed by glycogen synthase: Gys1 (107151265), Gys2 (107152717); glycogenin: Gyg1 (107143325), Gyg2 (107160200).
Step 3: From the substrate of step 1: D-Glucose 1-phosphate <=> ADP-glucose. Reaction R00948. No gene is listed for this step.
Step 4: ADP-glucose <=> Amylose. Reaction R02421. No gene is listed for this step.
Step 5: Amylose <=> Starch (R02110, EC 2.4.1.18). Catalysed by 1,4-alpha-glucan branching enzyme: Gbe1 (107136090).

[Reaction sequence 78]
Step 1: Octanoyl-[acp] <=> [Glycine cleavage system H]-N6-octanoyl-L-lysine. Octanoyl-[acp] + Glycine cleavage system H <=> [Glycine cleavage system H]-N6-octanoyl-L-lysine + Acyl-carrier protein (R12428, EC 2.3.1.181). Catalysed by lipoyl(octanoyl) transferase 2: Lipt2 (107156865).
Step 2: [Glycine cleavage system H]-N6-octanoyl-L-lysine <=> Dihydrolipoylprotein. [Glycine cleavage system H]-N6-octanoyl-L-lysine + [Fe-S] cluster scaffold protein carrying a [4Fe-4S]2+ cluster + 2 S-Adenosyl-L-methionine + 2 Reduced [2Fe-2S] ferredoxin + 8 H+ <=> Dihydrolipoylprotein + [Fe-S] cluster scaffold protein + 2 Hydrogen sulfide + 4 Fe2+ + 2 L-Methionine + 2 5'-Deoxyadenosine + 2 Oxidized [2Fe-2S] ferredoxin (R12424, EC 2.8.1.8). Catalysed by lipoyl synthase: Lias (107139192).
Step 3: Dihydrolipoylprotein <=> Enzyme N6-(dihydrolipoyl)lysine. Dihydrolipoylprotein + Lipoyl-carrier protein E2 <=> Glycine cleavage system H + Enzyme N6-(dihydrolipoyl)lysine (R12432, EC 2.3.1.204). Catalysed by lipoyltransferase 1: 107135049, Lipt1 (107154106).

[Reaction sequence 79]
Step 1: Betaine <=> N,N-Dimethylglycine. Betaine + L-Homocysteine <=> N,N-Dimethylglycine + L-Methionine (R02821, EC 2.1.1.5). Catalysed by betaine-homocysteine S-methyltransferase: Bhmt (107152310).
Step 2: N,N-Dimethylglycine <=> Sarcosine. N,N-Dimethylglycine + Tetrahydrofolate + Electron-transferring flavoprotein <=> Sarcosine + 5,10-Methylenetetrahydrofolate + Reduced electron-transferring flavoprotein (R01565, EC 1.5.8.4). Catalysed by dimethylglycine dehydrogenase: Dmgdh (107152308).
Step 3: Sarcosine <=> Glycine. Sarcosine + Tetrahydrofolate + Electron-transferring flavoprotein <=> Glycine + 5,10-Methylenetetrahydrofolate + Reduced electron-transferring flavoprotein (R00611, EC 1.5.8.3). Catalysed by sarcosine dehydrogenase: Sardh (107159138).

[Reaction sequence 80]
Step 1: D-Mannose <=> D-Mannose 6-phosphate. ATP + D-Mannose <=> ADP + D-Mannose 6-phosphate (R01326, EC 2.7.1.1). Catalysed by hexokinase: Hk3, Hk2, Hk1, Hkdc1.
Step 2: D-Mannose 6-phosphate <=> D-Mannose 1-phosphate (R01818, EC 5.4.2.8). Catalysed by phosphomannomutase: Pmm2 (107146632), Pmm1 (107155843).
Step 3: D-Mannose 1-phosphate <=> GDP-mannose. GTP + D-Mannose 1-phosphate <=> Diphosphate + GDP-mannose (R00885, EC 2.7.7.13). Catalysed by mannose-1-phosphate guanylyltransferase: Gmppa (107138728), Gmppb (107143478).

[Reaction sequence 81 (genes listed for only part of it)]
Step 1: Putrescine <=> N-Acetylputrescine. Reaction R01156. No gene is listed for this step.
Step 2: N-Acetylputrescine <=> N4-Acetylaminobutanal. N-Acetylputrescine + H2O + Oxygen <=> N4-Acetylaminobutanal + Ammonia + Hydrogen peroxide (R04025, EC 1.4.3.4). Catalysed by monoamine oxidase: Maoa (107144205), 107144315.
Step 3: N4-Acetylaminobutanal <=> 4-Acetamidobutanoate. N4-Acetylaminobutanal + NAD+ + H2O <=> 4-Acetamidobutanoate + NADH + H+ (R05050, EC 1.2.1.3). Catalysed by aldehyde dehydrogenase (NAD+): Aldh1b1 (107147775), Aldh16a1 (107151252), Aldh2 (107156443), Aldh3a2 (107157132); aldehyde dehydrogenase family 9 member A1: Aldh9a1 (107147436); aldehyde dehydrogenase family 7 member A1: Aldh7a1.
Step 4: 4-Acetamidobutanoate <=> 4-Aminobutanoate. Reaction R01987. No gene is listed for this step.

[Reaction sequence 82]
Step 1: N-Acylsphingosine <=> Glucosylceramide. UDP-glucose + N-Acylsphingosine <=> UDP + Glucosylceramide (R01497, EC 2.4.1.80). Catalysed by ceramide glucosyltransferase: Ugcg (107147701).
Step 2: Glucosylceramide <=> Lactosylceramide. Glucosylceramide + UDP-alpha-D-galactose <=> Lactosylceramide + UDP (R03354, EC 2.4.1.274). Catalysed by beta-1,4-galactosyltransferase 6: B4galt6 (107139555); beta-1,4-galactosyltransferase 5: B4galt5 (107137077).

[Reaction sequence 83]
Step 1: L-Glutamate <=> gamma-L-Glutamyl-L-cysteine. ATP + L-Glutamate + L-Cysteine <=> ADP + Orthophosphate + gamma-L-Glutamyl-L-cysteine (R00894, EC 6.3.2.2). Catalysed by glutamate---cysteine ligase catalytic subunit: Gclc (107144008); glutamate---cysteine ligase regulatory subunit: Gclm (107155088).
Step 2: gamma-L-Glutamyl-L-cysteine <=> Glutathione. ATP + gamma-L-Glutamyl-L-cysteine + Glycine <=> ADP + Orthophosphate + Glutathione (R00497, EC 6.3.2.3). Catalysed by glutathione synthase: Gss (107138716).

[Reaction sequence 84]
Step 1: 7-Dehydrocholesterol <=> Vitamin D3. 7-Dehydrocholesterol + hn <=> Vitamin D3 (R03311). Non-enzymatic.
Step 2: Vitamin D3 <=> Calcidiol. Calcidiol + [Oxidized NADPH---hemoprotein reductase] + H2O <=> Vitamin D3 + [Reduced NADPH---hemoprotein reductase] + Oxygen (R03611, EC 1.14.14.24). Catalysed by vitamin D 25-hydroxylase: 107135669.
Step 3: Calcidiol <=> Calcitriol. Calcidiol + 2 Reduced adrenal ferredoxin + 2 H+ + Oxygen <=> Calcitriol + Oxidized adrenal ferredoxin + H2O (R03610, EC 1.14.15.18). Catalysed by calcidiol 1-monooxygenase (25-hydroxyvitamin D3 1alpha-hydroxylase): 107140112.

[Reaction sequence 85]
Step 1: Sphingosine <=> Sphingosine 1-phosphate. Sphingosine + ATP <=> Sphingosine 1-phosphate + ADP (R01926, EC 2.7.1.91). Catalysed by sphingosine kinase: Sphk2 (107151284), Sphk1 (107157756).
Step 2: Sphingosine 1-phosphate <=> Ethanolamine phosphate. Sphingosine 1-phosphate <=> Ethanolamine phosphate + Hexadecenal (R06516, EC 4.1.2.27). Catalysed by sphinganine-1-phosphate aldolase: Sgpl1 (107154810).

[Reaction sequence 86]
Step 1: Lactosylceramide <=> Globotriaosylceramide. UDP-D-galactose + Lactosylceramide <=> UDP + Globotriaosylceramide (R05960, EC 2.4.1.228). Catalysed by lactosylceramide 4-alpha-galactosyltransferase: A4galt (107155819).
Step 2: Globotriaosylceramide <=> Globoside. UDP-N-acetyl-D-galactosamine + Globotriaosylceramide <=> UDP + Globoside (R05962, EC 2.4.1.79). Catalysed by galactosylgalactosylglucosylceramide beta-D-acetylgalactosaminyltransferase: B3galnt1 (107151148).

[Reaction sequence 87]
Step 1: Lactosylceramide <=> Lc3Cer. UDP-N-acetyl-D-glucosamine + Lactosylceramide <=> UDP + Lc3Cer (R05971, EC 2.4.1.206). Catalysed by beta-1,3-N-acetylglucosaminyltransferase 5: B3gnt5 (107149442).
Step 2: Lc3Cer <=> Lc4Cer. UDP-D-galactose + Lc3Cer <=> UDP + Lc4Cer (R06006, EC 2.4.1.86). Catalysed by beta-1,3-galactosyltransferase 5: B3galt5 (107136276); beta-1,3-galactosyltransferase 1: B3galt1 (107136898); beta-1,3-galactosyltransferase 2: B3galt2 (107147285).

[Reaction sequence 88]
Step 1: Starch <=> D-Glucose 1-phosphate. Starch + Orthophosphate <=> Amylose + D-Glucose 1-phosphate (R02111, EC 2.4.1.1). Catalysed by glycogen phosphorylase: Pygm (107135983), Pygl (107146685), Pygb (107148373); glycogen debranching enzyme: Agl (107155043).
Step 2: D-Glucose 1-phosphate <=> D-Glucose 6-phosphate (R08639, EC 5.4.2.2). Catalysed by phosphoglucomutase: Pgm1 (107141691).

[Reaction sequence 89]
Step 1: GDP-mannose <=> GDP-4-dehydro-6-deoxy-D-mannose. GDP-mannose <=> GDP-4-dehydro-6-deoxy-D-mannose + H2O (R00888, EC 4.2.1.47). Catalysed by GDPmannose 4,6-dehydratase: Gmds (107159547).
Step 2: GDP-4-dehydro-6-deoxy-D-mannose <=> GDP-L-fucose. GDP-L-fucose + NADP+ <=> GDP-4-dehydro-6-deoxy-D-mannose + NADPH + H+ (R05692, EC 1.1.1.271). Catalysed by GDP-L-fucose synthase: Gfus (107142989).

[Reaction sequence 90]
Step 1: L-Fucose <=> L-Fucose 1-phosphate. ATP + L-Fucose <=> ADP + L-Fucose 1-phosphate (R03161, EC 2.7.1.52). Catalysed by fucokinase: Fcsk (107150914).
Step 2: L-Fucose 1-phosphate <=> GDP-L-fucose. GTP + L-Fucose 1-phosphate <=> Diphosphate + GDP-L-fucose (R01951, EC 2.7.7.30). Catalysed by fucose-1-phosphate guanylyltransferase: Fpgt (107146419).

[Reaction sequence 91 (genes listed for only part of it)]
Step 1: Dolichyl phosphate D-mannose + [Protein]-L-serine <=> (Man)1 (Ser/Thr)1. Dolichyl phosphate D-mannose + [Protein]-L-serine <=> Dolichyl phosphate + G13027 (R07620, EC 2.4.1.109). Catalysed by dolichyl-phosphate-mannose-protein mannosyltransferase: Pomt2 (107149514), Pomt1 (107151985).
Step 2: (Man)1 (Ser/Thr)1 <=> (GlcNAc)1 (Man)1 (Ser/Thr)1. UDP-N-acetyl-D-glucosamine + G13027 <=> UDP + G13087 (R11407, EC 2.4.1.312). Catalysed by protein O-mannose beta-1,4-N-acetylglucosaminyltransferase: Pomgnt2 (107145449).
Step 3: (GlcNAc)1 (Man)1 (Ser/Thr)1 <=> O-mannose core M3. G13087 + UDP-N-acetyl-D-galactosamine <=> O-mannose core M3 + UDP (R12292, EC 2.4.1.313). Catalysed by beta-1,3-N-acetylgalactosaminyltransferase 2: B3galnt2 (107157955).
Step 4: O-mannose core M3 <=> Phospho-core M3. O-mannose core M3 + ATP <=> Phospho-core M3 + ADP (R12293, EC 2.7.1.183). Catalysed by glycoprotein-mannosyl O6-kinase: Pomk (107160925).
Step 5: New starting compound: CTP + D-Ribitol 5-phosphate <=> CDP-ribitol. CTP + D-Ribitol 5-phosphate <=> Diphosphate + CDP-ribitol (R02921, EC 2.7.7.40). Catalysed by D-ribitol-5-phosphate cytidylyltransferase: Crppa (107152644).
Step 6: CDP-ribitol + Phospho-core M3 <=> (GalNAc)1 (GlcNAc)1 (Man)1 (Rib-ol)1 (P)2 (Ser/Thr)1. Reaction R12294. No gene is listed for this step.
Step 7: (GalNAc)1 (GlcNAc)1 (Man)1 (Rib-ol)1 (P)2 (Ser/Thr)1 <=> (GalNAc)1 (GlcNAc)1 (Man)1 (Rib-ol)2 (P)3 (Ser/Thr)1. G13093 + CDP-ribitol <=> G13094 + CMP (R12295, EC 2.7.8.-). Catalysed by fukutin-related protein: Fkrp (107151325).
Step 8: (GalNAc)1 (GlcNAc)1 (Man)1 (Rib-ol)2 (P)3 (Ser/Thr)1 <=> (GalNAc)1 (GlcNAc)1 (Man)1 (Rib-ol)2 (Xyl)1 (P)3 (Ser/Thr)1. UDP-D-xylose + G13094 <=> UDP + G13095 (R12244, EC 2.4.2.61). Catalysed by alpha-dystroglycan beta1,4-xylosyltransferase: Rxylt1 (107140098).
Step 9: (GalNAc)1 (GlcNAc)1 (Man)1 (Rib-ol)2 (Xyl)1 (P)3 (Ser/Thr)1 <=> (GalNAc)1 (GlcA)1 (GlcNAc)1 (Man)1 (Rib-ol)2 (Xyl)1 (P)3 (Ser/Thr)1. G13095 + UDP-D-glucuronate <=> G13096 + UDP (R12296, EC 2.4.1.-). Catalysed by beta-1,4-glucuronyltransferase 1: B4gat1 (107156967).
Step 10: (GalNAc)1 (GlcA)1 (GlcNAc)1 (Man)1 (Rib-ol)2 (Xyl)1 (P)3 (Ser/Thr)1 <=> (GalNAc)1 (GlcA)1 (GlcNAc)1 (Man)1 (Rib-ol)2 (Xyl)2 (P)3 (Ser/Thr)1. G13096 + UDP-D-xylose <=> G13097 + UDP (R12297, EC 2.4.2.-). Catalysed by glycosyltransferase-like protein LARGE: Large2 (107135788), Large1 (107139911).
Step 11: (GalNAc)1 (GlcA)1 (GlcNAc)1 (Man)1 (Rib-ol)2 (Xyl)2 (P)3 (Ser/Thr)1 <=> (GalNAc)1 (GlcA)2 (GlcNAc)1 (Man)1 (Rib-ol)2 (Xyl)2 (P)3 (Ser/Thr)1. G13097 + UDP-D-glucuronate <=> G13098 + UDP (R12298, EC 2.4.1.-). Catalysed by glycosyltransferase-like protein LARGE: Large2, Large1.

[Reaction sequence 92 (genes listed for only part of it)]
Step 1: 5-Phospho-alpha-D-ribose 1-diphosphate + L-Glutamine <=> 5-Phosphoribosylamine. Reaction R01072. No gene is listed for this step.
Step 2: 5-Phosphoribosylamine <=> 5'-Phosphoribosylglycinamide. ATP + 5-Phosphoribosylamine + Glycine <=> ADP + Orthophosphate + 5'-Phosphoribosylglycinamide (R04144, EC 6.3.4.13). Catalysed by phosphoribosylamine--glycine ligase / phosphoribosylglycinamide formyltransferase / phosphoribosylformylglycinamidine cyclo-ligase: Gart (107136445).
Step 3: 5'-Phosphoribosylglycinamide <=> 5'-Phosphoribosyl-N-formylglycinamide. 10-Formyltetrahydrofolate + 5'-Phosphoribosylglycinamide <=> Tetrahydrofolate + 5'-Phosphoribosyl-N-formylglycinamide (R04325, EC 2.1.2.2). Catalysed by phosphoribosylamine--glycine ligase / phosphoribosylglycinamide formyltransferase / phosphoribosylformylglycinamidine cyclo-ligase: Gart.
Step 4: 5'-Phosphoribosyl-N-formylglycinamide <=> 2-(Formamido)-N1-(5'-phosphoribosyl)acetamidine. ATP + 5'-Phosphoribosyl-N-formylglycinamide + L-Glutamine + H2O <=> ADP + Orthophosphate + 2-(Formamido)-N1-(5'-phosphoribosyl)acetamidine + L-Glutamate (R04463, EC 6.3.5.3). Catalysed by phosphoribosylformylglycinamidine synthase: Pfas (107158027).
Step 5: 2-(Formamido)-N1-(5'-phosphoribosyl)acetamidine <=> Aminoimidazole ribotide. ATP + 2-(Formamido)-N1-(5'-phosphoribosyl)acetamidine <=> ADP + Orthophosphate + Aminoimidazole ribotide (R04208, EC 6.3.3.1). Catalysed by phosphoribosylamine--glycine ligase / phosphoribosylglycinamide formyltransferase / phosphoribosylformylglycinamidine cyclo-ligase: Gart.
Step 6: Aminoimidazole ribotide <=> 5-Carboxyamino-1-(5-phospho-D-ribosyl)imidazole. Reaction R07404. No gene is listed for this step.
Step 7: 5-Carboxyamino-1-(5-phospho-D-ribosyl)imidazole <=> 1-(5-Phospho-D-ribosyl)-5-amino-4-imidazolecarboxylate. Reaction R07405. No gene is listed for this step.
  Alternative to steps 6-7: Aminoimidazole ribotide <=> 1-(5-Phospho-D-ribosyl)-5-amino-4-imidazolecarboxylate. 1-(5-Phospho-D-ribosyl)-5-amino-4-imidazolecarboxylate <=> Aminoimidazole ribotide + CO2 (R04209, EC 4.1.1.21). Catalysed by phosphoribosylaminoimidazole carboxylase / phosphoribosylaminoimidazole-succinocarboxamide synthase: Paics (107139249).
Step 8: 1-(5-Phospho-D-ribosyl)-5-amino-4-imidazolecarboxylate <=> 1-(5'-Phosphoribosyl)-5-amino-4-(N-succinocarboxamide)-imidazole. ATP + 1-(5-Phospho-D-ribosyl)-5-amino-4-imidazolecarboxylate + L-Aspartate <=> ADP + Orthophosphate + 1-(5'-Phosphoribosyl)-5-amino-4-(N-succinocarboxamide)-imidazole (R04591, EC 6.3.2.6). Catalysed by phosphoribosylaminoimidazole carboxylase / phosphoribosylaminoimidazole-succinocarboxamide synthase: Paics.
Step 9: 1-(5'-Phosphoribosyl)-5-amino-4-(N-succinocarboxamide)-imidazole <=> 1-(5'-Phosphoribosyl)-5-amino-4-imidazolecarboxamide. 1-(5'-Phosphoribosyl)-5-amino-4-(N-succinocarboxamide)-imidazole <=> Fumarate + 1-(5'-Phosphoribosyl)-5-amino-4-imidazolecarboxamide (R04559, EC 4.3.2.2). Catalysed by adenylosuccinate lyase: 107145128, Adsl.
Step 10: 1-(5'-Phosphoribosyl)-5-amino-4-imidazolecarboxamide <=> 1-(5'-Phosphoribosyl)-5-formamido-4-imidazolecarboxamide. 10-Formyltetrahydrofolate + 1-(5'-Phosphoribosyl)-5-amino-4-imidazolecarboxamide <=> Tetrahydrofolate + 1-(5'-Phosphoribosyl)-5-formamido-4-imidazolecarboxamide (R04560, EC 2.1.2.3). Catalysed by phosphoribosylaminoimidazolecarboxamide formyltransferase / IMP cyclohydrolase: Atic (107138668).
Step 11: 1-(5'-Phosphoribosyl)-5-formamido-4-imidazolecarboxamide <=> IMP. IMP + H2O <=> 1-(5'-Phosphoribosyl)-5-formamido-4-imidazolecarboxamide (R01127, EC 3.5.4.10). Catalysed by phosphoribosylaminoimidazolecarboxamide formyltransferase / IMP cyclohydrolase: Atic.

[Reaction sequence 93 (genes listed for only part of it)]
Step 1: D-Ribulose 1,5-bisphosphate <=> 2-Phosphoglycolate + 3-Phospho-D-glycerate. Reaction R03140. No gene is listed for this step.
Step 2: 2-Phosphoglycolate <=> Glycolate. 2-Phosphoglycolate + H2O <=> Glycolate + Orthophosphate (R01334, EC 3.1.3.18). Catalysed by phosphoglycolate phosphatase: Pgp (125612398).
Step 3: Glycolate + Oxygen <=> Glyoxylate + Hydrogen peroxide (R00475, EC 1.1.3.15). Catalysed by (S)-2-hydroxy-acid oxidase: Hao1 (107139935).
Step 4: Hydrogen peroxide => Oxygen. 2 Hydrogen peroxide <=> Oxygen + 2 H2O (R00009, EC 1.11.1.6). Catalysed by catalase: Cat (107135748).
Step 5: From the product of step 3: Glyoxylate + L-Glutamate <=> 2-Oxoglutarate + Glycine. Glycine + 2-Oxoglutarate <=> Glyoxylate + L-Glutamate (R00372, EC 2.6.1.44). Catalysed by alanine-glyoxylate transaminase / (R)-3-amino-2-methylpropionate-pyruvate transaminase: Agxt2 (107151125); alanine-glyoxylate transaminase / serine-glyoxylate transaminase / serine-pyruvate transaminase: Agxt (107138863).
  Alternative to step 5: Glyoxylate <=> Glycine. L-Alanine + Glyoxylate <=> Pyruvate + Glycine (R00369, EC 2.6.1.44). Catalysed by alanine-glyoxylate transaminase / (R)-3-amino-2-methylpropionate-pyruvate transaminase: Agxt2; alanine-glyoxylate transaminase / serine-glyoxylate transaminase / serine-pyruvate transaminase: Agxt.
Step 6: Glycine <=> L-Serine. Reaction R00945 (Shmt2, Shmt1), as in step 1 of reaction sequence 39.
Step 7: L-Serine + Glyoxylate <=> Hydroxypyruvate + Glycine (R00588, EC 2.6.1.45). Catalysed by alanine-glyoxylate transaminase / serine-glyoxylate transaminase / serine-pyruvate transaminase: Agxt.
Step 8: Hydroxypyruvate <=> D-Glycerate. D-Glycerate + NAD+ <=> Hydroxypyruvate + NADH + H+ (R01388, EC 1.1.1.81). Catalysed by glyoxylate/hydroxypyruvate reductase: Grhpr (107147789). Alternatively: D-Glycerate + NADP+ <=> Hydroxypyruvate + NADPH + H+ (R01392, EC 1.1.1.79, 1.1.1.81). Catalysed by glyoxylate/hydroxypyruvate reductase: Grhpr.
Step 9: D-Glycerate <=> 3-Phospho-D-glycerate. Reaction R01514. No gene is listed for this step.
Step 10: From the product of step 7: Glycine <=> Ammonia. Reaction R01221 (Gldc, Dld, Amt, 107137881, 107146200, 107147922, 107149515, Gcsh), as in step 4 of reaction sequence 52.

[Reaction sequence 94 (genes listed for only part of it)]
Step 1: GTP <=> Formamidopyrimidine nucleoside triphosphate. Reaction R00428 (Gch1), as in step 1 of reaction sequence 31.
Step 2: Formamidopyrimidine nucleoside triphosphate <=> 2,5-Diaminopyrimidine nucleoside triphosphate. Reaction R05046 (Gch1), as in step 2 of reaction sequence 31.
Step 3: 2,5-Diaminopyrimidine nucleoside triphosphate <=> 2,5-Diamino-6-(5'-triphosphoryl-3',4'-trihydroxy-2'-oxopentyl)-amino-4-oxopyrimidine. Reaction R05048 (Gch1), as in step 3 of reaction sequence 31.
Step 4: 2,5-Diamino-6-(5'-triphosphoryl-3',4'-trihydroxy-2'-oxopentyl)-amino-4-oxopyrimidine <=> 7,8-Dihydroneopterin 3'-triphosphate. Reaction R04639 (Gch1), as in step 4 of reaction sequence 31.
Step 5: 7,8-Dihydroneopterin 3'-triphosphate <=> Dihydroneopterin phosphate. Reaction R04638. No gene is listed for this step.
Step 6: Dihydroneopterin phosphate <=> 7,8-Dihydroneopterin. Reaction R04621. No gene is listed for this step.
  Alternative to steps 5-6: 7,8-Dihydroneopterin 3'-triphosphate <=> 7,8-Dihydroneopterin. 7,8-Dihydroneopterin 3'-triphosphate + 3 H2O <=> 7,8-Dihydroneopterin + 3 Orthophosphate (R04620, EC 3.1.3.1). Catalysed by alkaline phosphatase: 107138793, Alpi (107138794), Alpl (107142157).
Step 7: 7,8-Dihydroneopterin <=> 6-(Hydroxymethyl)-7,8-dihydropterin. Reaction R03504. No gene is listed for this step.
Step 8: 6-(Hydroxymethyl)-7,8-dihydropterin <=> 6-Hydroxymethyl-7,8-dihydropterin diphosphate. Reaction R03503. No gene is listed for this step.
Step 9: From the product of step 7: 6-(Hydroxymethyl)-7,8-dihydropterin <=> Dihydropteroate. Reaction R03066. No gene is listed for this step.
Step 10: From the product of step 8: 6-Hydroxymethyl-7,8-dihydropterin diphosphate <=> Dihydropteroate. Reaction R03067. No gene is listed for this step.
Step 11: Dihydropteroate <=> Dihydrofolate. ATP + Dihydropteroate + L-Glutamate <=> ADP + Orthophosphate + Dihydrofolate (R02237, EC 6.3.2.17). Catalysed by folylpolyglutamate synthase: Fpgs (107152061).
Step 12: Dihydrofolate <=> Tetrahydrofolate. Tetrahydrofolate + NAD+ <=> Dihydrofolate + NADH + H+ (R00936, EC 1.5.1.3). Catalysed by dihydrofolate reductase: Dhfr (107152324). Alternatively: Tetrahydrofolate + NADP+ <=> Dihydrofolate + NADPH + H+ (R00939, EC 1.5.1.3). Catalysed by dihydrofolate reductase: Dhfr.

[Reaction sequence 95 (genes listed for only part of it)]
Step 1: 1-Phosphatidyl-D-myo-inositol <=> (GlcNAc)1 (Ino-P)1. UDP-N-acetyl-D-glucosamine + 1-Phosphatidyl-D-myo-inositol <=> UDP + G00143 (R05916, EC 2.4.1.198). Catalysed by phosphatidylinositol N-acetylglucosaminyltransferase subunit A: Piga (107144243); phosphatidylinositol N-acetylglucosaminyltransferase subunit H: Pigh (107146298); phosphatidylinositol N-acetylglucosaminyltransferase subunit C: Pigc (107147377); phosphatidylinositol N-acetylglucosaminyltransferase subunit Q: Pigq (107146780); dolichol phosphate-mannose biosynthesis regulatory protein: Dpm2 (107152057); phosphatidylinositol N-acetylglucosaminyltransferase subunit Y: Pigy (107141316), 107154431.
Step 2: (GlcNAc)1 (Ino-P)1 <=> (GlcN)1 (Ino-P)1. G00143 + H2O <=> G00144 + Acetate (R05917, EC 3.5.1.89). Catalysed by N-acetylglucosaminylphosphatidylinositol deacetylase: Pigl (107160174).
Step 3: (GlcN)1 (Ino-P)1 <=> (GlcN)1 (Ino(acyl)-P)1. Reaction R05918. No gene is listed for this step.
Step 4: (GlcN)1 (Ino(acyl)-P)1 <=> (GlcN)1 (Ino(acyl)-P)1 (Man)1. Dolichyl phosphate D-mannose + G00145 <=> Dolichyl phosphate + G00146 (R05919, EC 2.4.1.-). Catalysed by GPI mannosyltransferase 1 subunit M: Pigm (107147513); GPI mannosyltransferase 1 subunit X: Pigx (107143094).
Step 5: (GlcN)1 (Ino(acyl)-P)1 (Man)1 <=> (GlcN)1 (Ino(acyl)-P)1 (Man)2. G00146 + Dolichyl phosphate D-mannose <=> G13128 + Dolichyl phosphate (R12350, EC 2.4.1.-). Catalysed by GPI mannosyltransferase 2: Pigv (107142083).
Step 6: (GlcN)1 (Ino(acyl)-P)1 (Man)2 <=> (GlcN)1 (Ino(acyl)-P)1 (Man)2 (EtN)1 (P)1. G13128 + Phosphatidylethanolamine <=> G00148 + 1,2-Diacyl-sn-glycerol (R12351, EC 2.7.-.-). Catalysed by GPI ethanolamine phosphate transferase 1: Pign (107139468).
Step 7: (GlcN)1 (Ino(acyl)-P)1 (Man)2 (EtN)1 (P)1 <=> (GlcN)1 (Ino(acyl)-P)1 (Man)3 (EtN)1 (P)1. Dolichyl phosphate D-mannose + G00148 <=> Dolichyl phosphate + G00149 (R05922, EC 2.4.1.-). Catalysed by GPI mannosyltransferase 3: Pigb (107137613).
Step 8: (GlcN)1 (Ino(acyl)-P)1 (Man)3 (EtN)1 (P)1 <=> (GlcN)1 (Ino(acyl)-P)1 (Man)3 (EtN)2 (P)2. Phosphatidylethanolamine + G00149 <=> 1,2-Diacyl-sn-glycerol + G13044 (R08107, EC 2.7.-.-). Catalysed by GPI ethanolamine phosphate transferase 2/3 subunit F: Pigf (107137307); GPI ethanolamine phosphate transferase 3 subunit O: Pigo (107147822).
Step 9: (GlcN)1 (Ino(acyl)-P)1 (Man)3 (EtN)2 (P)2 <=> (GlcN)1 (Ino(acyl)-P)1 (Man)3 (EtN)3 (P)3. Phosphatidylethanolamine + G13044 <=> 1,2-Diacyl-sn-glycerol + G13152 (R12702, EC 2.7.-.-). Catalysed by GPI ethanolamine phosphate transferase 2/3 subunit F: Pigf; ethanolamine phosphate transferase 2 subunit G: Pigg (107139057).

[Reaction sequence 96]
Step 1: L-Glutamine <=> Carbamoyl phosphate. 2 ATP + L-Glutamine + HCO3- + H2O <=> 2 ADP + Orthophosphate + L-Glutamate + Carbamoyl phosphate (R00575, EC 6.3.5.5). Catalysed by carbamoyl-phosphate synthase / aspartate carbamoyltransferase / dihydroorotase: Cad (107137422).
Step 2: Carbamoyl phosphate <=> N-Carbamoyl-L-aspartate. Carbamoyl phosphate + L-Aspartate <=> Orthophosphate + N-Carbamoyl-L-aspartate (R01397, EC 2.1.3.2). Catalysed by carbamoyl-phosphate synthase / aspartate carbamoyltransferase / dihydroorotase: Cad.
Step 3: N-Carbamoyl-L-aspartate <=> (S)-Dihydroorotate. (S)-Dihydroorotate + H2O <=> N-Carbamoyl-L-aspartate (R01993, EC 3.5.2.3). Catalysed by carbamoyl-phosphate synthase / aspartate carbamoyltransferase / dihydroorotase: Cad.
Step 4: (S)-Dihydroorotate <=> Orotate. (S)-Dihydroorotate + Quinone <=> Orotate + Hydroquinone (R01868, EC 1.3.5.2). Catalysed by dihydroorotate dehydrogenase: Dhodh (107150932).
Step 5: Orotate + 5-Phospho-alpha-D-ribose 1-diphosphate <=> Orotidine 5'-phosphate. Orotidine 5'-phosphate + Diphosphate <=> Orotate + 5-Phospho-alpha-D-ribose 1-diphosphate (R01870, EC 2.4.2.10). Catalysed by uridine monophosphate synthetase: Umps (107143231).
Step 6: Orotidine 5'-phosphate <=> UMP. Orotidine 5'-phosphate <=> UMP + CO2 (R00965, EC 4.1.1.23). Catalysed by uridine monophosphate synthetase: Umps.

[Reaction sequence 97 (genes listed for only part of it)]
Step 1: Propanoyl-CoA <=> Propenoyl-CoA. Electron-transferring flavoprotein + Propanoyl-CoA <=> Reduced electron-transferring flavoprotein + Propenoyl-CoA (R04432, EC 1.3.8.1). Catalysed by butyryl-CoA dehydrogenase: Acads. Alternatively: Propanoyl-CoA + Oxygen <=> Propenoyl-CoA + Hydrogen peroxide (R12356, EC 1.3.3.6). Catalysed by acyl-CoA oxidase: Acox3, Acox1.
Step 2: Propenoyl-CoA <=> 3-Hydroxypropionyl-CoA. 3-Hydroxypropionyl-CoA <=> Propenoyl-CoA + H2O (R03045, EC 4.2.1.17). Catalysed by enoyl-CoA hydratase: Echs1; enoyl-CoA hydratase / 3-hydroxyacyl-CoA dehydrogenase / 3,2-trans-enoyl-CoA isomerase: 107154337, 107154339; enoyl-CoA hydratase / long-chain 3-hydroxyacyl-CoA dehydrogenase: Hadha.
Step 3: 3-Hydroxypropionyl-CoA <=> 3-Hydroxypropanoate. 3-Hydroxypropanoate + CoA <=> 3-Hydroxypropionyl-CoA + H2O (R03158, EC 3.1.2.4). Catalysed by 3-hydroxyisobutyryl-CoA hydrolase: Hibch (107138348).
Step 4: 3-Hydroxypropanoate <=> 3-Oxopropanoate. Reaction R01608. No gene is listed for this step.
Step 5: 3-Oxopropanoate <=> Acetyl-CoA. 3-Oxopropanoate + CoA + NAD+ <=> Acetyl-CoA + CO2 + NADH + H+ (R00705, EC 1.2.1.18, 1.2.1.27). Catalysed by malonate-semialdehyde dehydrogenase (acetylating) / methylmalonate-semialdehyde dehydrogenase: Aldh6a1 (107149161). Alternatively: 3-Oxopropanoate + CoA + NADP+ <=> Acetyl-CoA + CO2 + NADPH + H+ (R00706, EC 1.2.1.18). Catalysed by malonate-semialdehyde dehydrogenase (acetylating) / methylmalonate-semialdehyde dehydrogenase: Aldh6a1.

[Reaction sequence 98 (genes listed for only part of it)]
Step 1: Acetyl-CoA <=> Acetoacetyl-CoA. Reaction R00238 (Acat1, Acat2, Acaa2, Hadhb, 107145494, 107145495, 107145499), as in step 28 of reaction sequence 3.
Step 2: Acetoacetyl-CoA + Acetyl-CoA <=> (S)-3-Hydroxy-3-methylglutaryl-CoA. (S)-3-Hydroxy-3-methylglutaryl-CoA + CoA <=> Acetyl-CoA + H2O + Acetoacetyl-CoA (R01978, EC 2.3.3.10). Catalysed by hydroxymethylglutaryl-CoA synthase: Hmgcs1 (107151940), Hmgcs2 (107156212), 125620403.
Step 3: (S)-3-Hydroxy-3-methylglutaryl-CoA <=> (R)-Mevalonate. (R)-Mevalonate + CoA + 2 NADP+ <=> (S)-3-Hydroxy-3-methylglutaryl-CoA + 2 NADPH + 2 H+ (R02082, EC 1.1.1.34). Catalysed by hydroxymethylglutaryl-CoA reductase (NADPH): Hmgcr (107152270).
Step 4: (R)-Mevalonate <=> (R)-5-Phosphomevalonate. ATP + (R)-Mevalonate <=> ADP + (R)-5-Phosphomevalonate (R02245, EC 2.7.1.36). Catalysed by mevalonate kinase: Mvk (107154633).
Step 5: (R)-5-Phosphomevalonate <=> (R)-5-Diphosphomevalonate. ATP + (R)-5-Phosphomevalonate <=> ADP + (R)-5-Diphosphomevalonate (R03245, EC 2.7.4.2). Catalysed by phosphomevalonate kinase: 107135765, Pmvk (107156741).
Step 6: (R)-5-Diphosphomevalonate <=> Isopentenyl diphosphate. Reaction R01121. No gene is listed for this step.

The pathway described above: Metabolic pathways - Marmota marmota marmota (Alpine marmot)
KEGG pathway mmma01100
